# Terpenoid backbone biosynthesis - Achromobacter sp. JD417
KEGG pathway achj00900
Organism: Achromobacter sp. JD417 (Prokaryotes > Bacteria > Betaproteobacteria > Achromobacter)
Projected from a reference pathway through KEGG orthologs, so not all of it need apply to this organism.
Only part of this genome's gene assignments is listed here.
Class: Metabolism > Metabolism of terpenoids and polyketides

## C5 isoprenoid biosynthesis, non-mevalonate pathway (module M00096, partly present)
(1) D-Glyceraldehyde 3-phosphate + Pyruvate <=> 1-Deoxy-D-xylulose 5-phosphate. Pyruvate + D-Glyceraldehyde 3-phosphate <=> 1-Deoxy-D-xylulose 5-phosphate + CO2 (R05636, EC 2.2.1.7). Catalysed by 1-deoxy-D-xylulose-5-phosphate synthase: dxs (LN047_07765).
(2) 1-Deoxy-D-xylulose 5-phosphate => 2-C-Methyl-D-erythritol 4-phosphate. Reaction R05688.
(3) 2-C-Methyl-D-erythritol 4-phosphate => 4-(Cytidine 5'-diphospho)-2-C-methyl-D-erythritol. Reaction R05633.
(4) 4-(Cytidine 5'-diphospho)-2-C-methyl-D-erythritol => 2-Phospho-4-(cytidine 5'-diphospho)-2-C-methyl-D-erythritol. 4-(Cytidine 5'-diphospho)-2-C-methyl-D-erythritol + ATP <=> 2-Phospho-4-(cytidine 5'-diphospho)-2-C-methyl-D-erythritol + ADP (R05634, EC 2.7.1.148). Catalysed by 4-diphosphocytidyl-2-C-methyl-D-erythritol kinase: ispE (LN047_24325).
(5) 2-Phospho-4-(cytidine 5'-diphospho)-2-C-methyl-D-erythritol => 2-C-Methyl-D-erythritol 2,4-cyclodiphosphate. 2-Phospho-4-(cytidine 5'-diphospho)-2-C-methyl-D-erythritol <=> 2-C-Methyl-D-erythritol 2,4-cyclodiphosphate + CMP (R05637, EC 4.6.1.12). Catalysed by 2-C-methyl-D-erythritol 2,4-cyclodiphosphate synthase: ispF (LN047_06185).
(6) 2-C-Methyl-D-erythritol 2,4-cyclodiphosphate => 1-Hydroxy-2-methyl-2-butenyl 4-diphosphate. 2-C-Methyl-D-erythritol 2,4-cyclodiphosphate + 2 Reduced ferredoxin <=> 1-Hydroxy-2-methyl-2-butenyl 4-diphosphate + H2O + 2 Oxidized ferredoxin (R08689, EC 1.17.7.1). Catalysed by (E)-4-hydroxy-3-methylbut-2-enyl-diphosphate synthase: ispG (LN047_08990). Alternatively: 1-Hydroxy-2-methyl-2-butenyl 4-diphosphate + H2O + Oxidized flavodoxin <=> 2-C-Methyl-D-erythritol 2,4-cyclodiphosphate + Reduced flavodoxin (R10859, EC 1.17.7.3). Catalysed by (E)-4-hydroxy-3-methylbut-2-enyl-diphosphate synthase: ispG.
(7) 1-Hydroxy-2-methyl-2-butenyl 4-diphosphate => Isopentenyl diphosphate. Reaction R05884.
(8) Isopentenyl diphosphate <=> Dimethylallyl diphosphate. Reaction R01123.

## Further reactions
trans,trans-Farnesyl diphosphate => di-trans,poly-cis-Undecaprenyl diphosphate. trans,trans-Farnesyl diphosphate + 8 Isopentenyl diphosphate <=> di-trans,poly-cis-Undecaprenyl diphosphate + 8 Diphosphate (R06447, EC 2.5.1.31). Catalysed by undecaprenyl diphosphate synthase: uppS (LN047_11435).
trans,trans-Farnesyl diphosphate => all-trans-Octaprenyl diphosphate. trans,trans-Farnesyl diphosphate + 5 Isopentenyl diphosphate <=> all-trans-Octaprenyl diphosphate + 5 Diphosphate (R09248, EC 2.5.1.90). Catalysed by octaprenyl-diphosphate synthase: ispB (LN047_26600).
